Path2Models BMID000000140822: Glycine, serine and threonine metabolism
Organism: Pantoea ananatis LMG 5342
39 reactions and 78 genes.
The model assigns no subsystems; reactions are grouped by the KEGG pathway of their KEGG reaction, so a group may be only a fragment of its pathway. Arrows are two-way because the pipeline did not curate directions.

reaction | equation | compartment | EC | gene rule | PMID
MNXR30981_i: L-2,4-diaminobutyrate:2-oxoglutarate 4-aminotransferase | 2-oxoglutarate + L-2,4-diazaniumylbutyrate <-> L-aspartate 4-semialdehyde + L-glutamate | intracellular | 2.6.1.-, 2.6.1.76 | PANA5342_p10265 | -
MNXR832_i: L-Aspartate-4-semialdehyde:NADP+ oxidoreductase (phosphorylating) | H(+) + 4-phosphonato-L-aspartic acid(2-) + NADPH <-> L-aspartate 4-semialdehyde + NADP(+) + phosphate | intracellular | 1.2.1.11 | PANA5342_0342 or PANA5342_2586 or MetaCyc_GJWO_353_MONOMER or MetaCyc_GJWO_1420_MONOMER or MetaCyc_GJWO_2628_MONOMER | -
MNXR3044_i: L-Homoserine:NAD+ oxidoreductase | H(+) + NADH(2-) + L-aspartate 4-semialdehyde <-> L-homoserine zwitterion + NAD(+) | intracellular | 1.1.1.3 | PANA5342_0189 or PANA5342_3659 | -
MNXR3047_i: ATP:L-homoserine O-phosphotransferase | H(+) + O-phosphonato-L-homoserine(2-) + ADP <-> ATP + L-homoserine zwitterion | intracellular | 2.7.1.39 | PANA5342_3658 or MetaCyc_GJWO_3718_MONOMER | -
MNXR3045_i: L-homoserine:NADP+ oxidoreductase | H(+) + L-aspartate 4-semialdehyde + NADPH <-> L-homoserine zwitterion + NADP(+) | intracellular | 1.1.1.3 | PANA5342_0189 or PANA5342_3659 or MetaCyc_GJWO_193_MONOMER or MetaCyc_GJWO_3719_MONOMER | -
MNXR947_i: p-Cumic alcohol:NADP+ oxidoreductase | H2O + betaine aldehyde + NADP(+) <-> 2 H(+) + betaine + NADPH | intracellular | 1.2.1.8 | PANA5342_2004 | -
MNXR946_i: p-cumic alcohol:NAD+ oxidoreductase | H2O + betaine aldehyde + NAD(+) <-> 2 H(+) + NADH(2-) + betaine | intracellular | 1.2.1.3, 1.2.1.8 | PANA5342_2004 or MetaCyc_GJWO_2044_MONOMER | -
MNXR949_i: Trimethylaminoacetate:L-homosysteine S-methyltransferase | homocysteine zwitterion + betaine <-> N,N-dimethylglycine zwitterion + L-methionine zwitterion | intracellular | 2.1.1.5 | PANA5342_1052 or PANA5342_2609 or PANA5342_3347 or PANA5342_4183 or PANA5342_4241 | -
MNXR4184_i: 3-Phospho-D-glycerate:NAD+ 2-oxidoreductase | H(+) + NADH(2-) + 3-phospho-hydroxypyruvate <-> 3-phospho-D-glycerate + NAD(+) | intracellular | 1.1.1.95 | PANA5342_0882 or PANA5342_1075 or PANA5342_1093 or PANA5342_2617 or MetaCyc_GJWO_902_MONOMER | -
MNXR4195_i: 2-Phospho-D-glycerate 2,3-phosphomutase | 3-phospho-D-glycerate <-> 2-phospho-D-glycerate | intracellular | 5.4.2.1, 5.4.2.4 | PANA5342_3088 or PANA5342_3664 or PANA5342_3946 or MetaCyc_GJWO_2438_MONOMER or MetaCyc_GJWO_3133_MONOMER or MetaCyc_GJWO_3724_MONOMER or MetaCyc_GJWO_3774_MONOMER or MetaCyc_GJWO_4011_MONOMER | -
MNXR2757_i: ATP:(R)-glycerate 2-phosphotransferase | H(+) + 2-phospho-D-glycerate + ADP <-> D-glycerate + ATP | intracellular | 2.7.1.165, 2.7.1.31 | MetaCyc_GJWO_975_MONOMER | -
MNXR2756_i: ATP:(R)-glycerate 3-phosphotransferase | H(+) + 3-phospho-D-glycerate + ADP <-> D-glycerate + ATP | intracellular | 2.7.1.31 | PANA5342_0952 or MetaCyc_GJWO_975_MONOMER | -
MNXR2769_i: D-Glycerate:NAD+ 2-oxidoreductase | H(+) + NADH(2-) + 3-hydroxypyruvate <-> D-glycerate + NAD(+) | intracellular | 1.1.1.26, 1.1.1.29, 1.1.1.79, 1.1.1.81 | PANA5342_1686 or PANA5342_2668 | -
MNXR3016_i: D-Glycerate:NADP+ 2-oxidoreductase | H(+) + 3-hydroxypyruvate + NADPH <-> D-glycerate + NADP(+) | intracellular | 1.1.1.79, 1.1.1.81, 1.1.1.92 | PANA5342_1686 or PANA5342_2668 or MetaCyc_GJWO_14_MONOMER | -
MNXR18214_i: R08558 | H(+) + betaine aldehyde + NADPH <-> NADP(+) + choline | intracellular | 1.1.1.-, 1.1.1.1 | PANA5342_2003 | -
MNXR56289_i: choline:acceptor 1-oxidoreductase | choline + an oxidized electron acceptor <-> AH2 + betaine aldehyde | intracellular | 1.1.99.1 | PANA5342_2003 or MetaCyc_GJWO_127_MONOMER or MetaCyc_GJWO_2043_MONOMER | -
MNXR1151_i: R08557 | H(+) + NADH(2-) + betaine aldehyde <-> NAD(+) + choline | intracellular | 1.1.1.-, 1.1.1.1, 1.1.99.1 | PANA5342_2003 or MetaCyc_GJWO_127_MONOMER or MetaCyc_GJWO_2043_MONOMER | -
MNXR5057_i: L-threonine:NAD+ oxidoreductase | 2 H(+) + NADH(2-) + L-2-amino-3-oxobutanoate <-> L-threonine zwitterion + NAD(+) | intracellular | 1.1.1.103 | PANA5342_0152 or MetaCyc_GJWO_156_MONOMER | -
MNXR2572_i: dihydrolipoylprotein:NAD+ oxidoreductase | H(+) + NADH(2-) + lipoylprotein <-> dihydrolipoylprotein + NAD(+) | intracellular | 1.8.1.4 | PANA5342_3565 | -
MNXR55550_i: S-aminomethyldihydrolipoylprotein:(6S)-tetrahydrofolate aminomethyltransferase (ammonia-forming) | NH4(+) + dihydrolipoylprotein + (6R)-5,10-methylenetetrahydrofolate <-> (6S)-5,6,7,8-tetrahydrofolate + S(8)-aminomethyldihydrolipoylprotein | intracellular | 2.1.2.10 | PANA5342_0889 or PANA5342_1167 | -
MNXR55549_i: glycine:lipoylprotein oxidoreductase (decarboxylating and acceptor-aminomethylating) | CO(2) + S(8)-aminomethyldihydrolipoylprotein <-> glycine + lipoylprotein | intracellular | 1.4.4.2 | PANA5342_0891 | -
MNXR5056_i: L-Allothreonine acetaldehyde-lyase | glycine + acetaldehyde <-> L-allothreonine zwitterion | intracellular | 4.1.2.48, 4.1.2.49, 4.1.2.5 | PANA5342_2952 or MetaCyc_GJWO_2997_MONOMER | -
MNXR2619_i: 5,10-Methylenetetrahydrofolate:glycine hydroxymethyltransferase | (6R)-5,10-methylenetetrahydrofolate + H2O + glycine <-> L-serine + (6S)-5,6,7,8-tetrahydrofolate | intracellular | 2.1.2.1 | PANA5342_1167 or PANA5342_0889 or MetaCyc_GJWO_1198_MONOMER or MetaCyc_GJWO_2629_MONOMER | -
MNXR4486_i: O-phospho-L-serine phosphohydrolase | H2O + O-phospho-L-serine <-> L-serine + phosphate | intracellular | 3.1.3.2, 3.1.3.26, 3.1.3.3, 3.1.3.8 | PANA5342_3698 or MetaCyc_GJWO_3758_MONOMER | -
MNXR4812_i: L-serine ammonia-lyase | NH4(+) + pyruvate <-> L-serine | intracellular | 4.2.1.13, 4.3.1.15, 4.3.1.17, 4.3.1.19 | PANA5342_2029 or PANA5342_0213 or PANA5342_0581 or PANA5342_3423 or MetaCyc_GJWO_2069_MONOMER | -
MNXR58187_i: CDP-diacylglycerol:L-serine 3-phosphatidyltransferase | H(+) + CMP + 3-sn-phosphatidyl-L-serine <-> a CDP-diacylglycerol + L-serine | intracellular | 2.7.8.8 | PANA5342_1030 or MetaCyc_GJWO_1061_MONOMER | -
MNXR5139_i: L-serine hydro-lyase [adding 1-C-(indol-3-yl)glycerol 3-phosphate; L-tryptophan and glyceraldehyde-3-phosphate-forming] | H2O + D-glyceraldehyde 3-phosphate + L-tryptophan zwitterion <-> L-serine + (1S,2R)-1-C-(indol-3-yl)glycerol 3-phosphate(2-) | intracellular | 4.2.1.20 | PANA5342_2102 or PANA5342_2103 or MetaCyc_GJWO_2145_MONOMER | -
MNXR5465_i: L-Serine:glyoxylate aminotransferase | L-serine + glyoxylate <-> glycine + 3-hydroxypyruvate | intracellular | 2.6.1.45 | PANA5342_1167 | -
MNXR5055_i: L-threonine acetaldehyde-lyase (glycine-forming) | glycine + acetaldehyde <-> L-threonine zwitterion | intracellular | 4.1.2.48, 4.1.2.5 | PANA5342_2952 or MetaCyc_GJWO_2997_MONOMER | -
MNXR5058_i: L-threonine ammonia-lyase (2-oxobutanoate-forming) | NH4(+) + 2-oxobutanoate <-> L-threonine zwitterion | intracellular | 4.3.1.19 | PANA5342_0213 or PANA5342_0581 or PANA5342_3423 or MetaCyc_GJWO_224_MONOMER or MetaCyc_GJWO_600_MONOMER or MetaCyc_GJWO_2069_MONOMER | -
MNXR5064_i: O-phospho-L-homoserine phosphate-lyase (adding water;L-threonine-forming) | O-phosphonato-L-homoserine(2-) + H2O <-> L-threonine zwitterion + phosphate | intracellular | 4.2.3.1, 4.2.99.2 | PANA5342_3657 or MetaCyc_GJWO_3717_MONOMER | -
MNXR2743_i: Acetyl-CoA:glycine C-acetyltransferase | H(+) + CoA + L-2-amino-3-oxobutanoate <-> acetyl-CoA(4-) + glycine | intracellular | 2.3.1.29, 2.3.1.37 | PANA5342_0151 or MetaCyc_GJWO_155_MONOMER | -
MNXR1363_i: L-serine hydro-lyase (adding homocysteine; L-cystathionine-forming) | H2O + L-cystathionine dizwitterion <-> homocysteine zwitterion + L-serine | intracellular | 4.2.1.22 | MetaCyc_GJWO_1311_MONOMER or MetaCyc_GJWO_1317_MONOMER | -
MNXR32268_i: 3-Phosphoserine:2-oxoglutarate aminotransferase | 2-oxoglutarate + O-phospho-L-serine <-> 3-phospho-hydroxypyruvate + L-glutamate | intracellular | 2.6.1.52 | PANA5342_2928 or MetaCyc_GJWO_2973_MONOMER | -
MNXR861_i: ATP:L-aspartate 4-phosphotransferase | ATP + L-aspartate(1-) <-> 4-phosphonato-L-aspartic acid(2-) + ADP | intracellular | 2.7.2.4 | PANA5342_0189 or PANA5342_3659 or PANA5342_4176 or MetaCyc_GJWO_193_MONOMER or MetaCyc_GJWO_3719_MONOMER or MetaCyc_GJWO_4241_MONOMER | -
MNXR8729_i: L-2,4-diaminobutanoate carboxy-lyase | H(+) + L-2,4-diazaniumylbutyrate <-> CO(2) + propane-1,3-diamine | intracellular | 4.1.1.86 | PANA5342_3680 or PANA5342_p10266 | -
MNXR1358_i: L-cystathionine cysteine-lyase (deaminating; 2-oxobutanoate-forming) | H2O + L-cystathionine dizwitterion <-> NH4(+) + 2-oxobutanoate + L-cysteine zwitterion | intracellular | 4.4.1.1 | MetaCyc_GJWO_1317_MONOMER | -
MNXR4811_i: D-serine ammonia-lyase | NH4(+) + pyruvate <-> D-serine zwitterion | intracellular | 4.3.1.18 | PANA5342_0930 or MetaCyc_GJWO_950_MONOMER | -
MNXR314_i: aminoacetone:oxygen oxidoreductase(deaminating) | NH4(+) + hydrogen peroxide + methylglyoxal <-> ammonioacetone + H2O + dioxygen | intracellular | 1.4.3.21, 1.4.3.4 | - | -

Genes: PANA5342_3088, PANA5342_3664, PANA5342_3946, MetaCyc_GJWO_2438_MONOMER, MetaCyc_GJWO_3133_MONOMER, MetaCyc_GJWO_3724_MONOMER, MetaCyc_GJWO_3774_MONOMER, MetaCyc_GJWO_4011_MONOMER, PANA5342_p10265, PANA5342_2003, MetaCyc_GJWO_127_MONOMER, MetaCyc_GJWO_2043_MONOMER, PANA5342_2004, MetaCyc_GJWO_2044_MONOMER, PANA5342_0952, MetaCyc_GJWO_975_MONOMER, PANA5342_0882, PANA5342_1075, PANA5342_1093, PANA5342_2617, MetaCyc_GJWO_902_MONOMER, PANA5342_2952, MetaCyc_GJWO_2997_MONOMER, PANA5342_0189, PANA5342_3659, PANA5342_4176, MetaCyc_GJWO_193_MONOMER, MetaCyc_GJWO_3719_MONOMER, MetaCyc_GJWO_4241_MONOMER, PANA5342_2928, MetaCyc_GJWO_2973_MONOMER, PANA5342_3698, MetaCyc_GJWO_3758_MONOMER, PANA5342_1167, PANA5342_0889, MetaCyc_GJWO_1198_MONOMER, MetaCyc_GJWO_2629_MONOMER, PANA5342_0213, PANA5342_0581, PANA5342_3423, MetaCyc_GJWO_224_MONOMER, MetaCyc_GJWO_600_MONOMER, MetaCyc_GJWO_2069_MONOMER, PANA5342_3657, MetaCyc_GJWO_3717_MONOMER, PANA5342_0152, MetaCyc_GJWO_156_MONOMER, PANA5342_0151, MetaCyc_GJWO_155_MONOMER, PANA5342_0342, PANA5342_2586, MetaCyc_GJWO_353_MONOMER, MetaCyc_GJWO_1420_MONOMER, MetaCyc_GJWO_2628_MONOMER, PANA5342_2029, PANA5342_3658, MetaCyc_GJWO_3718_MONOMER, PANA5342_0891, PANA5342_0930, MetaCyc_GJWO_950_MONOMER, PANA5342_1686, PANA5342_2668, MetaCyc_GJWO_14_MONOMER, PANA5342_3565, PANA5342_1030, MetaCyc_GJWO_1061_MONOMER, PANA5342_2102, PANA5342_2103, MetaCyc_GJWO_2145_MONOMER, PANA5342_3680, PANA5342_p10266, PANA5342_1052, PANA5342_2609, PANA5342_3347, PANA5342_4183, PANA5342_4241, MetaCyc_GJWO_1317_MONOMER, MetaCyc_GJWO_1311_MONOMER